One subsystem of KBase model GCF_001318345.1, a genome-scale metabolic model of Bacteroides cellulosilyticus: 8 reactions and 6 genes.
The model file names no subsystems; reactions are grouped by the subsystem or pathway that their identifiers have in BiGG, VMH, KEGG or MetaCyc, so a group may be only a fragment of its pathway.

reaction | equation | compartment | EC | gene rule | PMID
acetyl-CoA:3-methyl-2-oxobutanoate C-acetyltransferase (thioester-hydrolysing, carboxymethyl-forming) | H2O + Acetyl-CoA + 3-Methyl-2-oxobutanoate → CoA + H+ + 2-Isopropylmalate | cytosol | 2.3.3.13, 4.1.3.12 | BcellWH2_RS07075 | -
2-Isopropylmalate hydro-lyase | 2-Isopropylmalate ⇌ H2O + 2-Isopropylmaleate | cytosol | 4.2.1.33 | BcellWH2_RS07065 or BcellWH2_RS07070 or (BcellWH2_RS07065 and BcellWH2_RS07070) | -
3-Isopropylmalate hydro-lyase | 3-Isopropylmalate ⇌ H2O + 2-Isopropylmaleate | cytosol | 4.2.1.33 | BcellWH2_RS07065 or BcellWH2_RS07070 or (BcellWH2_RS07065 and BcellWH2_RS07070) | -
(S)-2-Aceto-2-hydroxybutanoate:NADP+ oxidoreductase (isomerizing) | 2-Aceto-2-hydroxybutanoate ⇌ (R)-3-Hydroxy-3-methyl-2-oxopentanoate | cytosol | 1.1.1.86, 5.4.99.3 | BcellWH2_RS07460 | -
(R)-2,3-Dihydroxy-3-methylpentanoate:NADP+ oxidoreductase (isomerizing) | NADP + 2,3-Dihydroxy-3-methylvalerate ⇌ NADPH + H+ + (R)-3-Hydroxy-3-methyl-2-oxopentanoate | cytosol | 1.1.1.86 | BcellWH2_RS07460 | -
3-Isopropylmalate:NAD+ oxidoreductase | NAD + 3-Isopropylmalate ⇌ NADH + H+ + 2-isopropyl-3-oxosuccinate | cytosol | 1.1.1.85 | BcellWH2_RS07055 | -
(R)-2,3-Dihydroxy-3-methylpentanoate hydro-lyase | 2,3-Dihydroxy-3-methylvalerate → H2O + 3MOP | cytosol | 4.2.1.9 | BcellWH2_RS07480 | -
(R)-2,3-Dihydroxy-3-methylbutanoate:NADP+ oxidoreductase (isomerizing) | NADP + 2,3-Dihydroxy-isovalerate ⇌ NADPH + H+ + 2-Oxo-3-hydroxyisovalerate | cytosol | 1.1.1.86 | BcellWH2_RS07460 | -

Subsystem: Valine, leucine and isoleucine biosynthesis